Aminosugar metabolism in Bacteroides ureolyticus DSM 20703
Subsystem of AGORA2 Bacteroides ureolyticus DSM 20703, a genome-scale metabolic model of Bacteroides ureolyticus DSM 20703, version 2.01. It holds 9 reactions and 9 genes.

1. Glutamine-Fructose-6-Phosphate Transaminase (GF6PTA), EC 2.6.1.16
   D-Fructose 6-phosphate + L-glutamine → D-Glucosamine 6-phosphate + L-glutamate  (cytosol)
   Genes: 1121102.3.289.peg

2. UDP-N-Acetylglucosamine Diphosphorylase (UAGDP), EC 2.7.7.23
   N-Acetyl-D-glucosamine 1-phosphate + H+ + UTP → Diphosphate + UDP-N-acetyl-alpha-D-glucosamine(2-)  (cytosol)
   Genes: 1121102.3.878_5_4.peg

3. UDP-N-acetylglucosamine 2-epimerase (UAG2E), EC 5.1.3.14
   UDP-N-acetyl-alpha-D-glucosamine(2-) ⇌ UDP-N-acetyl-D-mannosamine  (cytosol)
   Genes: g.29563.CDS.995 or g.29563.CDS.812

4. UDP-N-acetyl-D-glucosamine 2-epimerase (Hydrolysis) (UAG2EMA), EC 3.2.1.183, 5.1.3.14, 5.1.3.7
   H2O + UDP-N-acetyl-alpha-D-glucosamine(2-) ⇌ N-acetyl-D-mannosamine + H+ + UDP  (cytosol)
   Genes: g.29563.CDS.812 or g.29563.CDS.995

5. N-acetylneuraminate synthase (ACNAMS), EC 2.5.1.56, 4.1.3.19
   N-acetyl-D-mannosamine + H2O + Phosphoenolpyruvate → N-acetylneuraminate + phosphate  (cytosol)
   Genes: g.29563.CDS.1691

6. CMP Sialic Acid Synthase (CMPSAS), EC 2.7.7.43
   N-acetylneuraminate + CTP → CMP-N-acetyl-beta-neuraminate(2-) + Diphosphate  (cytosol)
   Genes: g.29563.CDS.1398

7. UDP-N-Acetylglucosamine 4-Epimerase (UAG4E), EC 5.1.3.7
   UDP-N-acetyl-alpha-D-glucosamine(2-) ⇌ UDP-N-acetyl-D-galactosamine(2-)  (cytosol)
   Genes: g.29563.CDS.1169

8. UDP-N-acetylglucosamine acyltransferase (UAGAAT), EC 2.3.1.129
   (R)-3-Hydroxytetradecanoyl-[acyl-carrier protein] + UDP-N-acetyl-alpha-D-glucosamine(2-) ⇌ acyl carrier protein + UDP-3-O-(3-hydroxytetradecanoyl)-N-acetylglucosamine  (cytosol)
   Genes: g.29563.CDS.380

9. UDP-N-acetylglucosamine 1-carboxyvinyltransferase (EC 2.5.1.7) (UAGCVT_r)
   Phosphoenolpyruvate + UDP-N-acetyl-alpha-D-glucosamine(2-) ⇌ phosphate + UDP-N-acetyl-3-O-(1-carboxyvinyl)-D-glucosamine  (cytosol)
   Genes: g.29563.CDS.866